iPN730 (itsamit/Lachancea-kluyveri), a genome-scale metabolic model of an organism or community that the file does not name: subsystems with one or two reactions
The model file names no subsystems; reactions are grouped by the subsystem or pathway that their identifiers have in BiGG, VMH, KEGG or MetaCyc, so a group may be only a fragment of its pathway.

sedoheptulose bisphosphate bypass
1. phosphofructokinase s7p (rxn01343_c0), EC 2.7.1.11
   ATP + Sedoheptulose7_phosphate -> ADP + H plus + Sedoheptulose 1 7 bisphosphate  (cytosol)
   Genes: PCCGCIGL_00133 or PCCGCIGL_06872

long-chain fatty acid activation
1. fatty acid CoA ligase tetradecanoate peroxisomal (rxn05736_z6), EC 6.2.1.3
   ATP + CoA + Myristic_acid <-> AMP + PPi + Myristoyl_CoA  (peroxisome)
   Genes: PCCGCIGL_04700
2. fatty-acid--CoA ligase (tetradecanoate) (rxn05736_c0), EC 6.2.1.3
   ATP + CoA + Myristic_acid <-> AMP + PPi + Myristoyl_CoA  (cytosol)
   Genes: PCCGCIGL_01114

L-asparagine degradation I
1. L asparaginase (rxn29950_c0), EC 3.5.1.1, 3.5.1.38
   L_Asparagine + H2O -> NH4 plus + L_Aspartate  (cytosol)
   Genes: PCCGCIGL_06009

Propanoate metabolism
1. 2 methylcitrate synthase (rxn30407_m0), EC 2.3.3.5, 4.1.3.31
   H2O + Oxaloacetate + Propionyl_CoA -> 2_Methylcitrate + CoA + H plus  (mitochondria)
   Genes: PCCGCIGL_00911
2. methylisocitrate lyase (rxn00289_m0), EC 4.1.3.30
   Methylisocitrate -> Pyruvate + Succinate  (mitochondria)
   Genes: PCCGCIGL_00927

pyridoxal 5'-phosphate salvage I
1. pyridoxamine 5 phosphate oxidase (rxn30055_c0), EC 1.4.3.5
   H2O + O2 + Pyridoxamine_phosphate -> NH4 plus + H2O2 + Pyridoxal_phosphate  (cytosol)
   Genes: PCCGCIGL_02795

phenylethyl acetate biosynthesis
1. Alcohol Acetyltransferase (Phenylethanol alcohol) (rxn13371_c0), EC 2.3.1.224, 2.3.1.84
   2_phenylethanol + Acetyl_CoA -> CoA + Phenethyl_acetate  (cytosol)
   Genes: PCCGCIGL_06287

trehalose biosynthesis I
1. alpha alpha trehalose phosphate synthase UDP forming (rxn00605_c0), EC 2.4.1.15
   D glucose 6 phosphate + UDP_glucose -> H plus + Trehalose 6 phosphate + UDP  (cytosol)
   Genes: PCCGCIGL_02647 or PCCGCIGL_01269 or PCCGCIGL_07837 or PCCGCIGL_02647

L-isoleucine degradation II
1. 3 Methyl 2 oxopentanoate decarboxylase (rxn02748_c0), EC 4.1.1.72
   3MOP + H plus -> 2_Methylbutanal + CO2  (cytosol)
   Genes: PCCGCIGL_06393 or PCCGCIGL_03813 or PCCGCIGL_05670

superpathway of branched chain amino acid biosynthesis
1. ketol acid reductoisomerase 2 Aceto 2 hydroxybutanoate mitochondrial (rxn30403_m0), EC 1.1.1.86
   (2S)-2-ethyl-2-hydroxy-3-oxobutanoate + H plus + NADPH -> (2R,3R)-2,3-Dihydroxy-3-methylpentanoate + NADP  (mitochondria)
   Genes: PCCGCIGL_01027

pyruvate fermentation to acetate and lactate I
1. pyruvate dehydrogenase (rxn00154_m0), EC 1.2.1.-, 1.2.1.M10, 1.2.4.1
   CoA + NAD + Pyruvate -> Acetyl_CoA + CO2 + NADH  (mitochondria)
   Genes: PCCGCIGL_07754 or PCCGCIGL_06353 or PCCGCIGL_00862 or PCCGCIGL_04073 or PCCGCIGL_00426

aspartate superpathway
1. NAD synthase nh3 nuclear (rxn30039_z5), EC 6.3.1.5, 6.3.5.1
   ATP + Ammonia + Deamido_NAD -> AMP + H plus + NAD + PPi  (nucleus)
   Genes: PCCGCIGL_06006
2. NAD synthase nh3 (rxn30039_c0), EC 6.3.1.5, 6.3.5.1
   NH4 plus + ATP + Deamido_NAD -> AMP + H plus + NAD + PPi  (cytosol)
   Genes: PCCGCIGL_06006

Synthesis and degradation of ketone bodies
1. Hydroxymethylglutaryl CoA synthase (rxn01454_c0), EC 2.3.3.10, 4.1.3.5
   CoA + H plus + HMG_CoA <-> Acetoacetyl_CoA + Acetyl_CoA + H2O  (cytosol)
   Genes: PCCGCIGL_02560
2. Hydroxymethylglutaryl CoA synthase mitochondrial (rxn01454_m0), EC 2.3.3.10, 4.1.3.5
   CoA + H plus + HMG_CoA <-> Acetoacetyl_CoA + Acetyl_CoA + H2O  (mitochondria)
   Genes: PCCGCIGL_02560

pyrimidine deoxyribonucleotides biosynthesis from CTP
1. dCMP deaminase (rxn30074_c0), EC 3.5.4.12
   dCMP + H2O + H plus <-> NH4 plus + dUMP  (cytosol)
   Genes: PCCGCIGL_04287

indole-3-acetate biosynthesis V (bacteria and fungi)
1. nitrilase (rxn30415_c0), EC 3.5.5.1
   2 H2O + 3_Indoleacetonitrile -> NH4 plus + Indoleacetate  (cytosol)
   Genes: PCCGCIGL_01012 or PCCGCIGL_02026 or PCCGCIGL_00186

superpathway of chorismate metabolism
1. GTP cyclohydrolase I (rxn00299_c0), EC 3.5.4.16
   GTP + H2O -> 7 8 Dihydroneopterin 3 triphosphate + Formate + H plus  (cytosol)
   Genes: PCCGCIGL_06804

L-tryptophan degradation V (side chain pathway)
1. aldehyde dehydrogenase (indole-3-acetaldehyde, NADP), mitochondrial (rxn09882_m0), EC 1.2.1.5
   H2O + Indoleacetaldehyde + NADP -> 2 H plus + Indoleacetate + NADPH  (mitochondria)
   Genes: PCCGCIGL_04998 or PCCGCIGL_03420
2. aldehyde dehydrogenase (indole-3-acetaldehyde, NADP), mitochondrial (rxn09882_c0), EC 1.2.1.5
   H2O + Indoleacetaldehyde + NADP -> 2 H plus + Indoleacetate + NADPH  (cytosol)
   Genes: PCCGCIGL_07318

Glycoprotein Metabolism
1. Dolichyl phosphate D mannosyltransferase (R_DOLPMTcer_c0)
   Dolichyl_phosphate [cytosol] + GDP_mannose [cytosol] -> Dolichyl phosphate D mannose [endoplasmic_Reticulum] + GDP [cytosol]
   Genes: PCCGCIGL_05416

Carbon fixation pathways in prokaryotes
1. succinate dehydrogenase (rxn00288_m0), EC 1.3.99.1
   FAD + Succinate <-> FADH2 + Fumarate  (mitochondria)
   Genes: PCCGCIGL_03758 or PCCGCIGL_07546 or PCCGCIGL_06177 or PCCGCIGL_08263

superpathway of allantoin degradation in yeast
1. Allophanate hydrolase (rxn30346_c0), EC 3.5.1.54
   Allophanate + H2O + 3 H plus -> 2 NH4 plus + 2 CO2  (cytosol)
   Genes: PCCGCIGL_07345

Transport, Golgi Apparatus
1. GDP mannose antiport (R_GDPMANNtg_g0)
   GDP_mannose [cytosol] + GMP [Golgi_Apparatus] -> GDP_mannose [Golgi_Apparatus] + GMP [cytosol]
   Genes: PCCGCIGL_04554
2. UDPgalactose transport Golgi apparatus (R_UDPGALt2g_g0)
   UDP_galactose [cytosol] -> UDP_galactose [Golgi_Apparatus]
   Genes: PCCGCIGL_00187

N-Glycan biosynthesis
1. Dolichol kinase (rxn05920_c0), EC 2.7.1.108
   CTP + Dolichol -> CDP + Dolichyl_phosphate + H plus  (cytosol)
   Genes: PCCGCIGL_03327

Cyanoamino acid metabolism
1. nitrilase (rxn30416_c0), EC 3.5.5.1
   4 Amino 4 cyanobutanoic acid + 2 H2O -> NH4 plus + L_Glutamate  (cytosol)
   Genes: PCCGCIGL_01012 or PCCGCIGL_02026 or PCCGCIGL_00186
2. nitrilase (rxn39086_c0), EC 3.5.5.1
   alpha_Aminopropiononitrile + 2 H2O -> NH4 plus + L_Alanine  (cytosol)
   Genes: PCCGCIGL_01012 or PCCGCIGL_02026 or PCCGCIGL_00186

Taurine and hypotaurine metabolism
1. Taurine dioxygenase (rxn03630_c0), EC 1.14.11.17
   2_Oxoglutarate + O2 + Taurine -> Aminoacetaldehyde + CO2 + H plus + Sulfite + Succinate  (cytosol)
   Genes: PCCGCIGL_03527

Purine and Pyrimidine Biosynthesis
1. dihydoorotic acid ubiquinone 6 irreversible (R_DHORD4i_m0), EC 1.3.3.1
   S_Dihydroorotate [cytosol] + Ubiquinone_6 [mitochondria] -> Orotate [cytosol] + Ubiquinol_6 [mitochondria]
   Genes: PCCGCIGL_03467

L-glutamate biosynthesis III
1. glutamate dehydrogenase NADP (rxn30023_c0), EC 1.4.1.3, 1.4.1.4
   NH4 plus + 2_Oxoglutarate + H plus + NADPH <-> L_Glutamate + H2O + NADP  (cytosol)
   Genes: PCCGCIGL_03438

ammonia assimilation cycle III
1. glutamine synthetase (rxn30022_c0), EC 6.3.1.2
   NH4 plus + ATP + L_Glutamate -> ADP + L_Glutamine + H plus + Phosphate  (cytosol)
   Genes: PCCGCIGL_05281

(aminomethyl)phosphonate degradation
1. inorganic diphosphatase (rxn00001_c0), EC 3.6.1.1
   H2O + PPi -> H plus + 2 Phosphate  (cytosol)
   Genes: PCCGCIGL_02293
2. inorganic diphosphatase (rxn00001_m0), EC 3.6.1.1
   H2O + PPi -> H plus + 2 Phosphate  (mitochondria)
   Genes: PCCGCIGL_02636

pyrimidine deoxyribonucleosides degradation
1. deoxycytidine deaminase (rxn30007_c0), EC 3.5.4.14, 3.5.4.5
   Deoxycytidine + H2O + H plus -> NH4 plus + Deoxyuridine  (cytosol)
   Genes: PCCGCIGL_07526

beta-Alanine metabolism
1. aldehyde dehydrogenase 3 aminopropanal NAD (rxn22781_c0), EC 1.2.1.-, 1.2.1.19, 1.2.1.3
   3_Aminopropanal + H2O + NAD <-> beta_Alanine + 2 H plus + NADH  (cytosol)
   Genes: PCCGCIGL_03904
2. pantothenate synthase (rxn01791_c0), EC 6.3.2.1
   beta_Alanine + ATP + Pantoate -> AMP + H plus + PAN + PPi  (cytosol)
   Genes: PCCGCIGL_04412

Lysine biosynthesis
1. saccharopine dehydrogenase NAD L lysine forming (rxn00510_c0), EC 1.5.1.7
   H2O + NAD + Saccharopine <-> 2_Oxoglutarate + H plus + L_Lysine + NADH  (cytosol)
   Genes: PCCGCIGL_06680
2. homocitrate synthase (rxn30391_z5), EC 2.3.3.14, 4.1.3.21
   Acetyl_CoA + 2_Oxoglutarate + H2O -> CoA + H plus + Homocitrate  (nucleus)
   Genes: PCCGCIGL_07287

pyrimidine nucleobases salvage II
1. Cytosine deaminase (rxn29997_c0), EC 3.5.4.1
   Cytosine + H2O + H plus -> NH4 plus + Uracil  (cytosol)
   Genes: PCCGCIGL_01214

tetradecanoate biosynthesis (mitochondria)
1. fatty-acyl-ACP hydrolase (rxn21082_c0), EC 3.1.2.14
   Myristoyl-ACP + H2O <-> ACP + H plus + Myristic_acid  (cytosol)
   Genes: PCCGCIGL_06469 or PCCGCIGL_00207

L-alanine degradation II (to D-lactate)
1. glutamate dehydrogenase NAD (rxn30075_c0), EC 1.4.1.2, 1.4.1.3, 1.4.1.4
   L_Glutamate + H2O + NAD -> NH4 plus + 2_Oxoglutarate + H plus + NADH  (cytosol)
   Genes: PCCGCIGL_04313

sporopollenin precursors biosynthesis
1. peroxisomal acyl CoA thioesterase (rxn08440_z6), EC 3.1.2.2
   Lauroyl_CoA + H2O -> CoA + Dodecanoate (n-C12:0) + H plus  (peroxisome)
   Genes: PCCGCIGL_06376

superpathway of fatty acid biosynthesis II (plant)
1. fatty-acyl-ACP hydrolase (rxn08436_c0), EC 3.1.2.14
   H2O + Palmitoyl_ACP <-> ACP + H plus + Palmitate  (cytosol)
   Genes: PCCGCIGL_06469 or PCCGCIGL_00207

purine nucleobases degradation I (anaerobic)
1. guanine deaminase (rxn30031_c0), EC 3.5.4.3
   Guanine + H2O + H plus -> NH4 plus + XAN  (cytosol)
   Genes: PCCGCIGL_04372

Carbon fixation in photosynthetic organisms
1. Sedoheptulose 1,7-bisphosphate D-glyceraldehyde-3-phosphate-lyase (rxn01334_c0), EC 4.1.2.-, 4.1.2.13
   Sedoheptulose 1 7 bisphosphate <-> Glycerone_phosphate + D Erythrose4 phosphate  (cytosol)
   Genes: PCCGCIGL_03359
2. transketolase (rxn00785_c0), EC 2.2.1.1
   D Erythrose4 phosphate + D Xylulose5 phosphate <-> D fructose 6 phosphate + Glyceraldehyde3_phosphate  (cytosol)
   Genes: PCCGCIGL_01246

purine nucleotides degradation II (aerobic)
1. Adenosine deaminase (rxn29985_c0), EC 3.5.4.4
   Adenosine + H2O + H plus -> NH4 plus + Inosine  (cytosol)
   Genes: PCCGCIGL_04254

indole-3-acetate biosynthesis III (bacteria)
1. amidase (rxn30349_c0), EC 3.5.1.4
   H2O + Indole 3 acetamide -> NH4 plus + Indoleacetate  (cytosol)
   Genes: PCCGCIGL_07433

purine deoxyribonucleosides degradation I
1. Deoxyadenosine deaminase (rxn30004_c0), EC 3.5.4.4
   Deoxyadenosine + H2O + H plus -> NH4 plus + Deoxyinosine  (cytosol)
   Genes: PCCGCIGL_04254

Sterol Metabolism
1. C 14 sterol reductase (R_C14STR_c0)
   4 4 dimethylcholesta 8 14 24 trienol + H plus + NADPH -> 4 4 dimethylzymosterol + NADP  (cytosol)
   Genes: PCCGCIGL_02211
2. C 4 sterol methyl oxidase 4 4 dimethylzymosterol (R_C4STMO1_c0)
   4 4 dimethylzymosterol + 3 H plus + 3 NADPH + 3 O2 -> intermediate methylzymosterol I + 4 H2O + 3 NADP  (cytosol)
   Genes: PCCGCIGL_06967

C5-Branched dibasic acid metabolism
1. Itaconate CoA ligase ADP forming mitochondrial (rxn01731_m0), EC 6.2.1.5
   ATP + CoA + Itaconate <-> ADP + Itaconyl_CoA + Phosphate  (mitochondria)
   Genes: PCCGCIGL_05706 or PCCGCIGL_06863

L-arginine degradation X (arginine monooxygenase pathway)
1. amidase (rxn30347_c0), EC 3.5.1.4
   4_Guanidinobutanamide + H2O -> 4_Guanidinobutanoate + NH4 plus  (cytosol)
   Genes: PCCGCIGL_07433 or PCCGCIGL_06798

Butanoate metabolism
1. R R butanediol dehydrogenase (R_BTDD_RR_c0), EC 1.1.1.4
   BDOH + NAD <-> (-)-acetoin + H plus + NADH  (cytosol)
   Genes: PCCGCIGL_03425
2. Carbonic anhydrase (HCO3E), EC 4.2.1.1
   CO2 + H2O <-> H plus + H2CO3  (cytosol)

adenosylcobalamin biosynthesis II (aerobic)
1. hydroxymethylbilane synthase (rxn30032_c0), EC 2.5.1.61, 4.3.1.8
   H2O + 4 Porphobilinogen -> 4 NH4 plus + Hydroxymethylbilane  (cytosol)
   Genes: PCCGCIGL_07447

aldoxime degradation
1. nicotinamidase reversible (rxn30041_c0), EC 3.5.1.19, 3.5.1.4
   H2O + Nicotinamide <-> NH4 plus + Niacin  (cytosol)
   Genes: PCCGCIGL_07946
2. nicotinamidase reversible mitochondrial (rxn30041_m0), EC 3.5.1.19, 3.5.1.4
   H2O + Nicotinamide <-> Ammonia + Niacin  (mitochondria)
   Genes: PCCGCIGL_07946

1D-myo-inositol hexakisphosphate biosynthesis I (from Ins(1,4,5)P3)
1. inositol-1,3,4,5-triphosphate 6-kinase, nucleus (rxn13344_z5), EC 2.7.1.151
   ATP + Inositol 1 3 4 5 tetrakisphosphate -> ADP + H plus + Inositol 1 3 4 5 6 pentakisphosphate  (nucleus)
   Genes: PCCGCIGL_07576

phenylethanol biosynthesis
1. aldehyde dehydrogenase (2-phenylethanol, NADP) (rxn13226_c0), EC 1.1.1.-
   H plus + NADPH + alpha_Tolualdehyde -> 2_phenylethanol + NADP  (cytosol)
   Genes: PCCGCIGL_02175 or PCCGCIGL_01568 Closed in the default model.

UTP and CTP dephosphorylation II
1. UTP diphosphohydrolase (rxn13414_c0), EC 3.6.1.5
   2 H2O + UTP -> 2 H plus + 2 Phosphate + UMP  (cytosol)
   Genes: PCCGCIGL_04744

Pyridoxine Metabolism
1. pyridoxal oxidase (R_PYDXO_c0), EC 1.4.3.5
   NH4 plus + 2 H2O + 0.5 O2 + Pyridoxal <-> 2 H2O2 + PM  (cytosol)
   Genes: PCCGCIGL_02795

pyruvate fermentation to ethanol II
1. pyruvate decarboxylase (rxn00168_c0), EC 4.1.1.1
   H plus + Pyruvate -> Acetaldehyde + CO2  (cytosol)
   Genes: PCCGCIGL_06393

pyrimidine deoxyribonucleotides de novo biosynthesis II
1. dCTP deaminase (rxn30006_c0), EC 3.5.4.13
   dCTP + H2O + H plus -> NH4 plus + dUTP  (cytosol)
   Genes: PCCGCIGL_04287

S-methyl-5-thio-alpha-D-ribose 1-phosphate degradation II
1. O acetylhomoserine thiol lyase (rxn00453_c0), EC 2.5.1.49, 4.2.99.10
   O Acetyl L homoserine + MTTL -> Acetate + H plus + L_Methionine  (cytosol)
   Genes: PCCGCIGL_08118

adenine salvage
1. adenine deaminase (rxn29986_c0), EC 3.5.4.2
   Adenine + H2O + H plus -> NH4 plus + HYXN  (cytosol)
   Genes: PCCGCIGL_04254

superpathway of purines degradation in plants
1. Adenosine monophosphate deaminase (rxn30350_c0), EC 3.5.4.17, 3.5.4.6
   AMP + H2O + H plus -> NH4 plus + IMP  (cytosol)
   Genes: PCCGCIGL_05845

pentose phosphate pathway (oxidative branch) I
1. glucose 6 phosphate dehydrogenase (rxn00604_c0), EC 1.1.1.363, 1.1.1.49
   D glucose 6 phosphate + NADP -> 6 phospho D glucono 1 5 lactone + H plus + NADPH  (cytosol)
   Genes: PCCGCIGL_05503

Methionine Metabolism
1. cystathione b lyase peroxisomal (R_CYSTLp_z6), EC 4.4.1.8
   Cystathionine + H2O -> Ammonia + Homocysteine + Pyruvate  (peroxisome)
   Genes: PCCGCIGL_08189
2. cystathionine b lyase (R_CYSTL_c0), EC 4.4.1.8
   Cystathionine + H2O -> NH4 plus + Homocysteine + Pyruvate  (cytosol)
   Genes: PCCGCIGL_03494

spermine and spermidine degradation I
1. poylamine oxidase (rxn02752_c0), EC 1.5.3.11, 1.5.3.13, 1.5.3.16
   N1_Acetylspermine + H2O + O2 -> N1_Acetylspermidine + 3_Aminopropanal + H2O2  (cytosol)
   Genes: PCCGCIGL_03340

pyrimidine ribonucleosides salvage II
1. cytidine deaminase (rxn30003_c0), EC 3.5.4.5
   Cytidine + H2O + H plus -> NH4 plus + Uridine  (cytosol)
   Genes: PCCGCIGL_07526

allantoin degradation to glyoxylate II
1. Ureidoglycolate hydrolase (rxn30069_c0), EC 3.5.1.116, 3.5.3.19
   H2O + 2 H plus + Ureidoglycolate <-> 2 NH4 plus + CO2 + Glyoxalate  (cytosol)
   Genes: PCCGCIGL_07225

2-deoxy-D-glucose 6-phosphate degradation
1. 2 deoxyglucose 6 phosphatase (rxn01883_c0), EC 3.1.3.68
   2 Deoxy D glucose 6 phosphate + H2O -> 2 Deoxy D glucose + Phosphate  (cytosol)
   Genes: PCCGCIGL_06127

L-threonine degradation V
1. L threonine deaminase (rxn30064_c0), EC 4.3.1.19
   L_Threonine -> 2_Oxobutyrate + NH4 plus  (cytosol)
   Genes: PCCGCIGL_00682 or PCCGCIGL_01584
2. L threonine deaminase mitochondrial (rxn30064_m0), EC 4.3.1.19
   L_Threonine -> 2_Oxobutyrate + Ammonia  (mitochondria)
   Genes: PCCGCIGL_05156

Streptomycin biosynthesis
1. hexokinase D glucoseATP (rxn00216_c0), EC 2.7.1.1, 2.7.1.2
   ATP + D_Glucose -> ADP + D glucose 6 phosphate + H plus  (cytosol)
   Genes: PCCGCIGL_01642 or PCCGCIGL_04495

Biosynthesis of unsaturated fatty acids
1. peroxisomal acyl CoA thioesterase (rxn08444_z6), EC 3.1.2.2
   H2O + strcoa -> CoA + H plus + Octadecanoate (n-C18:0)  (peroxisome)
   Genes: PCCGCIGL_06376

D-Alanine metabolism
1. pyruvate peroxisomal transport via proton symport (PYRt2p)
   H plus [cytosol] + Pyruvate [cytosol] <-> H plus [peroxisome] + Pyruvate [peroxisome]

Cofactor and Prosthetic Group Biosynthesis
1. Pyrimidine phosphatase (PMDPHT), EC 3.1.3.-, 3.1.3.104
   5 Amino 6 5 phosphoribitylaminouracil + H2O -> 4-(1-D-Ribitylamino)-5-aminouracil + Phosphate  (cytosol)

Folate Metabolism
1. methenyltetrahydrofolate cyclohydrolase (MTHFC), EC 1.5.1.15, 3.5.4.9
   H2O + 5 10 Methenyltetrahydrofolate <-> 10_Formyltetrahydrofolate  (cytosol)

Lysine metabolism
1. 2 aminoadipate transaminase (AATA), EC 2.6.1.39
   2_Oxoadipate + L_Glutamate <-> L 2 Aminoadipate + 2_Oxoglutarate  (cytosol)

Methionine and cysteine metabolism
1. serine O acetyltransferase irreversible (SERATi)
   Acetyl_CoA + L_Serine -> O Acetyl L serine + CoA  (cytosol)

Alanine and Aspartate Metabolism
1. L alanine transaminase (ALATA_L), EC 2.6.1.2
   2_Oxoglutarate + L_Alanine <-> L_Glutamate + Pyruvate  (cytosol)